SRR22360819_bin.26 (ParkinsonLab/Chicken_microbiome): glycolysis II (from fructose 6-phosphate)
Organism: an organism or community that the file does not name
21 reactions and 5 genes.

reaction | equation | compartment | EC | gene rule | PMID
rxn00545_c0: ATP:D-fructose-6-phosphate 1-phosphotransferase | ATP + D-fructose-6-phosphate => H+ + ADP + D-fructose-1,6-bisphosphate | cytosol | 2.7.1.11 | k141_158960_1551_2507 or k141_91694_7591_8649 | -
rxn00786_c0: D-fructose-1,6-bisphosphate D-glyceraldehyde-3-phosphate-lyase (glycerone-phosphate-forming) | D-fructose-1,6-bisphosphate <=> Glyceraldehyde3-phosphate + Glycerone-phosphate | cytosol | 4.1.2.13, 4.1.2.7 | k141_132428_773_3 | -
rxn01334_c0: Sedoheptulose 1,7-bisphosphate D-glyceraldehyde-3-phosphate-lyase | Sedoheptulose 1,7-bisphosphate <=> Glycerone-phosphate + D-Erythrose4-phosphate | cytosol | 4.1.2.13, 4.1.2.7 | k141_132428_773_3 | -
rxn01870_c0: D-Fructose 1-phosphate D-glyceraldehyde-3-phosphate-lyase | D-fructose-1-phosphate <=> D-Glyceraldehyde + Glycerone-phosphate | cytosol | 4.1.2.13, 4.1.2.7 | k141_132428_773_3 | -
rxn15116_c0: beta-D-fructose-1,6-bisphosphate D-glyceraldehyde-3-phosphate-lyase (glycerone-phosphate-forming) | 1,6-di-O-phosphonato-beta-D-fructofuranose <=> Glyceraldehyde3-phosphate + Glycerone-phosphate | cytosol | 4.1.2.13, 4.1.2.7 | k141_132428_773_3 | -
rxn00554_c0: CTP:D-fructose-6-phosphate 1-phosphotransferase | D-fructose-6-phosphate + CTP => H+ + CDP + D-fructose-1,6-bisphosphate | cytosol | 2.7.1.11 | k141_158960_1551_2507 or k141_91694_7591_8649 | -
rxn00556_c0: UTP:D-fructose-6-phosphate 1-phosphotransferase | UTP + D-fructose-6-phosphate => H+ + UDP + D-fructose-1,6-bisphosphate | cytosol | 2.7.1.11 | k141_158960_1551_2507 or k141_91694_7591_8649 | -
rxn00557_c0: ITP:D-fructose-6-phosphate 1-phosphotransferase | ITP + D-fructose-6-phosphate => H+ + D-fructose-1,6-bisphosphate + IDP | cytosol | 2.7.1.11 | k141_158960_1551_2507 or k141_91694_7591_8649 | -
rxn01106_c0: 2-Phospho-D-glycerate 2,3-phosphomutase | 2-Phospho-D-glycerate <=> 3-Phosphoglycerate | cytosol | 5.4.2.12 | k141_85441_1682_3211 | -
rxn01343_c0: ATP:Sedoheptulose 7-phosphate 1-phosphotransferase | ATP + Sedoheptulose7-phosphate => H+ + ADP + Sedoheptulose 1,7-bisphosphate | cytosol | 2.7.1.11 | k141_158960_1551_2507 or k141_91694_7591_8649 | -
rxn01346_c0: CTP:Sedoheptulose 7-phosphate 1-phosphotransferase | CTP + Sedoheptulose7-phosphate => H+ + CDP + Sedoheptulose 1,7-bisphosphate | cytosol | 2.7.1.11 | k141_158960_1551_2507 or k141_91694_7591_8649 | -
rxn01347_c0: UTP:Sedoheptulose 7-phosphate 1-phosphotransferase | UTP + Sedoheptulose7-phosphate => H+ + UDP + Sedoheptulose 1,7-bisphosphate | cytosol | 2.7.1.11 | k141_158960_1551_2507 or k141_91694_7591_8649 | -
rxn01348_c0: ITP:Sedoheptulose 7-phosphate 1-phosphotransferase | ITP + Sedoheptulose7-phosphate => H+ + IDP + Sedoheptulose 1,7-bisphosphate | cytosol | 2.7.1.11 | k141_158960_1551_2507 or k141_91694_7591_8649 | -
rxn02314_c0: ATP:D-tagatose-6-phosphate 1-phosphotransferase | ATP + D-Tagatose 6-phosphate => H+ + ADP + D-Tagatose 1,6-biphosphate | cytosol | 2.7.1.11 | k141_107749_9435_8551 or k141_158960_1551_2507 or k141_91694_7591_8649 | -
rxn02315_c0: CTP:D-Tagatose 6-phosphate 1-phosphotransferase | CTP + D-Tagatose 6-phosphate => H+ + CDP + D-Tagatose 1,6-biphosphate | cytosol | 2.7.1.11 | k141_158960_1551_2507 or k141_91694_7591_8649 | -
rxn02316_c0: UTP:D-Tagatose 6-phosphate 1-phosphotransferase | UTP + D-Tagatose 6-phosphate => H+ + UDP + D-Tagatose 1,6-biphosphate | cytosol | 2.7.1.11 | k141_158960_1551_2507 or k141_91694_7591_8649 | -
rxn02317_c0: ITP:D-Tagatose 6-phosphate 1-phosphotransferase | ITP + D-Tagatose 6-phosphate => H+ + IDP + D-Tagatose 1,6-biphosphate | cytosol | 2.7.1.11 | k141_158960_1551_2507 or k141_91694_7591_8649 | -
rxn15063_c0: CTP:D-fructose-6-phosphate 1-phosphotransferase | CTP + 6-O-phosphonato-beta-D-fructofuranose => H+ + CDP + 1,6-di-O-phosphonato-beta-D-fructofuranose | cytosol | 2.7.1.11 | k141_158960_1551_2507 or k141_91694_7591_8649 | -
rxn15065_c0: UTP:D-fructose-6-phosphate 1-phosphotransferase | UTP + 6-O-phosphonato-beta-D-fructofuranose => H+ + UDP + 1,6-di-O-phosphonato-beta-D-fructofuranose | cytosol | 2.7.1.11 | k141_158960_1551_2507 or k141_91694_7591_8649 | -
rxn15066_c0: ITP:D-fructose-6-phosphate 1-phosphotransferase | ITP + 6-O-phosphonato-beta-D-fructofuranose => H+ + IDP + 1,6-di-O-phosphonato-beta-D-fructofuranose | cytosol | 2.7.1.11 | k141_158960_1551_2507 or k141_91694_7591_8649 | -
rxn15493_c0: ATP:D-fructose-6-phosphate 1-phosphotransferase | ATP + 6-O-phosphonato-beta-D-fructofuranose => H+ + ADP + 1,6-di-O-phosphonato-beta-D-fructofuranose | cytosol | 2.7.1.11 | k141_158960_1551_2507 or k141_91694_7591_8649 | -